Phosphatidylcholine Biosynthesis PC(20:0/24:0) (SMP0080727, PW081743)

Organism: Bos taurus
Category: Metabolite Pathway / Metabolic
Propagated by homology from SMP0014590

Reactions
1. Ethanolamine + Adenosine triphosphate => Adenosine diphosphate + Hydrogen Ion + O-Phosphoethanolamine; catalyst: Choline kinase alpha (CHKA); EC 2.7.1.82
2. Cytidine triphosphate + O-Phosphoethanolamine => CDP-Ethanolamine + Pyrophosphate; catalyst: Ethanolamine-phosphate cytidylyltransferase (PCYT2); EC 2.7.7.14
3. DG(20:0/24:0/0:0) + CDP-Ethanolamine => Cytidine monophosphate + PE(20:0/24:0); catalyst: Ethanolaminephosphotransferase 1 (SELENOI)
4. Transport: PE(20:0/24:0) [Endoplasmic Reticulum Membrane] => PE(20:0/24:0) [Mitochondrial membrane]
5. Transport: PE(20:0/24:0) [Mitochondrial Inner Membrane] => PE(20:0/24:0) [Mitochondrial membrane]
6. S-Adenosylmethionine + PE(20:0/24:0) => S-Adenosylhomocysteine + PE-NMe(20:0/24:0); catalyst: Phosphatidylethanolamine N-methyltransferase (PEMT)
7. PE-NMe(20:0/24:0) + S-Adenosylmethionine => S-Adenosylhomocysteine + PE-NMe2(20:0/24:0); catalyst: Phosphatidylethanolamine N-methyltransferase (PEMT); EC 2.1.1.71
8. PE-NMe2(20:0/24:0) + S-Adenosylmethionine => S-Adenosylhomocysteine + PC(20:0/24:0); catalyst: Phosphatidylethanolamine N-methyltransferase (PEMT); EC 2.1.1.71
9. Transport: PC(20:0/24:0) [Endoplasmic Reticulum Membrane] => PC(20:0/24:0) [Mitochondrial membrane]
10. Choline + Adenosine triphosphate => Adenosine diphosphate + Phosphorylcholine; catalyst: Choline kinase alpha (CHKA)
11. Cytidine triphosphate + Phosphorylcholine => CDP-Choline + Pyrophosphate; catalyst: Ethanolamine-phosphate cytidylyltransferase (PCYT2); EC 2.7.7.15
12. DG(20:0/24:0/0:0) + CDP-Choline => Cytidine monophosphate + Hydrogen Ion + PC(20:0/24:0); catalyst: Ethanolaminephosphotransferase 1 (SELENOI)
13. PS(20:0/24:0) => Carbon dioxide + PE(20:0/24:0); catalyst: Phosphatidylserine decarboxylase proenzyme, mitochondrial (PISD)

Proteins
Phosphatidylethanolamine N-methyltransferase (PEMT, Q7YRH6); Phosphatidylserine decarboxylase proenzyme, mitochondrial (PISD, Q58DH2); Ethanolamine-phosphate cytidylyltransferase (PCYT2, Q5EA75); Choline kinase alpha (CHKA, F1MI39); Ethanolaminephosphotransferase 1 (SELENOI, Q17QM4)

Metabolites
Adenosine diphosphate; Adenosine triphosphate; CDP-Choline; CDP-Ethanolamine; Carbon dioxide; Choline; Cytidine monophosphate; Cytidine triphosphate; DG(20:0/24:0/0:0); Ethanolamine; Hydrogen Ion; O-Phosphoethanolamine; PC(20:0/24:0); PE(20:0/24:0); PE-NMe(20:0/24:0); PE-NMe2(20:0/24:0); PS(20:0/24:0); Phosphorylcholine; Pyrophosphate; S-Adenosylhomocysteine; S-Adenosylmethionine

Description
Phosphatidylcholines (PC) are a class of phospholipids that incorporate a phosphocholine headgroup into a diacylglycerol backbone. They are the most abundant phospholipid in eukaryotic cell membranes and has both structural and signalling roles. In eukaryotes, there exist two phosphatidylcholine biosynthesis pathways: the Kennedy pathway and the methylation pathway. The Kennedy pathway begins with the direct phosphorylation of free choline into phosphocholine followed by conversion into CDP-choline and subsequently phosphatidylcholine. It is the major synthesis route in animals. The methylation pathway involves the 3 successive methylations of phosphatidylethanolamine to form phosphatidylcholine. The first reaction of the Kennedy pathway involves the cytosol-localized enzyme choline/ethanolamine kinase catalyzing the conversion of choline into phosphocholine. Second, choline-phosphate cytidylyltransferase, localized to the endoplasmic reticulum membrane, catalyzes the conversion of phosphocholine to CDP-choline. Last, choline/ethanolaminephosphotransferase catalyzes phosphatidylcholine biosynthesis from CDP-choline. It requires either magnesium or manganese ions as cofactors. A parallel Kennedy pathway forms phosphatidylethanolamine from ethanolamine - the only difference being a different enzyme, ethanolamine-phosphate cytidylyltransferase, catalyzing the second step. Phosphatidylethanolamine is also synthesized from phosphatidylserine in the mitochondrial membrane by phosphatidylserine decarboxylase. Phosphatidylethanolamine funnels into the methylation pathway in which phosphatidylethanolamine N-methyltransferase (PEMT) then catalyzes three sequential N-methylation steps to convert phosphatidylethanolamine to phosphatidylcholine. PEMT uses S-adenosyl-L-methionine as a methyl donor.

References
PMID 16305752, PMID 19393038, PMID 6859873